One subsystem of 261299.0 (lanl/friendlyNets), a genome-scale metabolic model of Intestinibacter bartlettii: 3 reactions and 3 genes.
The model file names no subsystems; reactions are grouped by the subsystem or pathway that their identifiers have in BiGG, VMH, KEGG or MetaCyc, so a group may be only a fragment of its pathway.

1. adenosine 3',5'-bisphosphate,sulfite:oxidized-thioredoxin oxidoreductase (3'-phosphoadenosine-5'-phosphosulfate -forming), EC 1.8.4.8
   3-phosphoadenylylsulfate + trdrd -> Adenosine 3-5-bisphosphate + H+ + Sulfite + trdox  (cytosol)
   Genes: UWO79945.1 or UWO79857.1 or UWO80252.1

2. Sulfite:oxygen oxidoreductase, EC 1.8.3.1
   H2O + O2 + Sulfite -> H2O2 + Sulfate + H+  (cytosol)

3. Trithionate thiosulfohydrolase, EC 3.12.1.1
   Sulfate + H+ + H2S2O3 -> Trithionate + H2O  (cytosol)

Subsystem: Sulfur metabolism